gapfilled_cpd00028_c0 (C-CoMP-STC/GEM-mit1002): Exchange and demand reactions
Organism: an organism or community that the file does not name
1299 reactions.

Boundary reactions, extracellular, both ways: H+; Fumarate; Succinate; Pb; PPi; L-Proline; Na+; Cd2+; Cbl; Inosine; L-Glutamate; Cytidine; Ca2+; Cu2+; Thymidine; (R)-3-Hydroxybutanoate; NH3; Ni2+; K+; Glycerol; Phosphate; Deoxyadenosine; Uridine; Palmitate; D-Glucose; Deoxycytidine; Carnitine; Xylose; L-Aspartate; L-Alanine; XAN; Allantoin; Heme; D-Alanine; Galactose; Cytosine; Glycine; Thiamin; Acetoacetate; Butyrate; L-Lactate; Zn2+; Sulfate; BET; Myristic acid; Mn2+; Guanosine; Hg2+; Vitamin B12; Choline; Uracil; ocdca; Adenine; Calomide; H2O; Mg; fe3; O2; Methanol; CO2; Enterobactin; Fe-enterochlin.

Boundary reactions, cytosol, leaves the system: S-Adenosyl-4-methylthio-2-oxobutanoate; Biomass; glycogen(n-1); 5'-Deoxyadenosine; p-Cresol; ABEE; 2-Amino-4-hydroxy-6-hydroxymethyl-7-8-dihydropteridinediphosphate; PPi; H+; Dihydropteroate; ATP; Glycine; gamma-Glutamylcysteine; ADP; Phosphate; GSH; Lipoamide; 2-Methyl-1-hydroxypropyl-TPP; TPP; S-(2-Methylpropionyl)-dihydrolipoamide; IMP; PRPP; HYXN; Acetyl-CoA; L-Serine; CoA; O-Acetyl-L-serine; CMP; CDP; Fumarate; UDP-N-acetylglucosamine; Undecaprenyl-diphospho-N-acetylmuramoyl-L-alanyl-D-glutamyl-meso-2-6-diaminopimeloyl-D-alanyl-D-alanine; UDP; Undecaprenyl-diphospho-N-acetylmuramoyl--N-acetylglucosamine-L-ala-D-glu-meso-2-6-diaminopimeloyl-D-ala-D-ala; H2O; Isochorismate; Pyruvate; 2,3-Dihydroxy-2,3-dihydrobenzoate; fa6; AMP; fa6coa; L-Glutamate; L-Cysteine; dCDP; dCTP; Oxaloacetate; CO2; Phosphoenolpyruvate; 2-Hydroxyethyl-ThPP; S-Acetyldihydrolipoamide; Maltose; D-Glucose; dTDP-4-oxo-6-deoxy-D-glucose; dTDP-4-oxo-L-rhamnose; Myristoyl-ACP; Myristoyl-CoA; ACP; 2'-Deoxy-5-hydroxymethylcytidine-5'-diphosphate; 2'-Deoxy-5-hydroxymethylcytidine-5'-triphosphate; DNA replication; H2; Ubiquinone-8; Ubiquinol-8; 1-deoxy-D-xylulose5-phosphate; 3-Amino-2-oxopropyl phosphate; Pyridoxine phosphate; Oxalosuccinate; 2-Oxoglutarate; (S)-3-Hydroxyisobutyryl-CoA; 3-Hydroxyisobutyrate; CDP-1,2-diisohexadecanoylglycerol; Diisohexadecanoylphosphatidylserine; N2-Succinyl-L-ornithine; N-Succinyl-L-glutamate 5-semialdehyde; NAD; Betaine aldehyde; NADH; BET; Diisohexadecanoylphosphatidylglycerophosphate; Diisohexadecanoylphosphatidylglycerol; gly-asp-L; L-Aspartate; GTP; Sulfate; GDP; APS; dCMP; Adenylosuccinate; Cytidine; CTP; 4-phosphopantothenate; (R)-4'-Phosphopantothenoyl-L-cysteine; UDP-glucose; UDPglucuronate; L-Glutamyl 5-phosphate; O2; Catechol; 2-Hydroxymuconic semialdehyde; 10-Formyltetrahydrofolate; 10-Formyl-THF-L-glutamate; N-Acetyl-L-glutamate; Deoxycytidine; Succinate; D-fructose-6-phosphate; D-fructose-1,6-bisphosphate; 1-Acyl-sn-glycero-3-phosphoethanolamine hexadec-9-enoyl; Glycerophosphoethanolamine; hexadecenoate; 3-Oxopropanoate; Pb; L-histidinol-phosphate; imidazole acetol-phosphate; UroporphyrinogenI; CoproporphyrinogenI; Dihydroneopterin; Glycolaldehyde; 6-hydroxymethyl dihydropterin; NH3; H2O2; 7,8-Dihydroneopterin 3'-triphosphate; Dihydroneopterin phosphate; AICAR; 5-Amino-4-imidazolecarboxyamide; Glycerol-3-phosphate; CDP-1,2-diisopentadecanoylglycerol; Diisopentadecanoylphosphatidylglycerophosphate; FADH2; FAD; fa4coa; 1-anteisopentadecanoyl-sn-glycerol 3-phosphate; 1-tetradecanoyl-sn-glycerol 3-phosphate; 1,2-ditetradecanoyl-sn-glycerol 3-phosphate; 1,2-diisohexadecanoyl-sn-glycerol 3-phosphate; 2,3-Dihydroxy-isovalerate; 3-Methyl-2-oxobutanoate; (R)-3-Hydroxyoctanoyl-[acyl-carrier protein]; (2E)-Octenoyl-[acp]; fa11coa; 1-isoheptadecanoyl-sn-glycerol 3-phosphate; D-Ribulose5-phosphate; Formate; 3-4-dihydroxy-2-butanone4-phosphate; 12-methyl-3-hydroxy-tetra-decanoyl-ACP; 12-methyl-trans-tetra-dec-2-enoyl-ACP; Glycerone-phosphate; 2-Phenylacetamide; PACT; LACT; Galactose; Quinolinate.

Boundary reactions, cytosol, leaves the system: Iminoaspartate; S-(Hydroxymethyl)glutathione; S-Formylglutathione; 5-Methylthioadenosine; Adenine; 5-Methylthio-D-ribose; CDP-1,2-diisotetradecanoylglycerol; Diisotetradecanoylphosphatidylserine; D-Arabinose5-phosphate; Bis(5'-adenosyl) pentaphosphate; 8-methyl-3-hydroxy-decanoyl-ACP; 8-methyl-trans-dec-2-enoyl-ACP; D-Erythrose4-phosphate; 4-Phosphoerythronate; two disacharide linked murein units, tetrapeptide corsslinked tetrapeptide (A2pm->D-ala) (middle of chain); two linked disacharide tetrapeptide murein units (uncrosslinked, middle of chain); 3-Oxo-2-methylpropanoate; Propionyl-CoA; Orotidylic acid; UMP; 4-Methyl-5--2-phosphoethyl-thiazole; 4-Amino-2-methyl-5-diphosphomethylpyrimidine; Thiamine phosphate; 2-dodecanoyl-sn-glycerol 3-phosphate; ddca; NADP; 5-Methyltetrahydrofolate; NADPH; 5-10-Methylenetetrahydrofolate; S-Adenosyl-homocysteine; 5-Methyltetrahydropteroyltri-L-glutamate; S-Adenosyl-L-methionine; Tetrahydropteroyltri-L-glutamate; dATP; Uridine; dADP; 1,2-Diacyl-sn-glycerol ditetradec-7-enoyl; 1,2-ditetradec-7-enoyl-sn-glycerol 3-phosphate; XAN; XTP; XMP; 1,2-Dianteisoheptadecanoyl-sn-glycerol; 1,2-dianteisoheptadecanoyl-sn-glycerol 3-phosphate; Octodecanoyl-ACP; strcoa; Indoleglycerol phosphate; Glyceraldehyde3-phosphate; indol; 1-dodecanoyl-sn-glycerol 3-phosphate; Maltopentaose; Glucose-1-phosphate; Maltotetraose; Lipid A disaccharide; Lipid IV(A); UDP-MurNAc; L-alanine-D-glutamate-meso-2,6-diaminoheptanedioate-D-alanine; UDP-N-acetylmuramoyl-L-alanyl-D-gamma-glutamyl-meso-2,6-diaminopimelate-D-alanine; 3-Deoxy-D-manno-octulosonate8-phosphate; Gly-Phe; L-Phenylalanine; 4-Phospho-L-aspartate; L-Proline; Na+; CDP-1,2-ditetradec-7-enoylglycerol; 3-Hydroxy-L-kynurenine; L-Alanine; 3-Hydroxyanthranilate; Pyridoxamine phosphate; Pyridoxal phosphate; 2-octadec-11-enoyl-sn-glycerol 3-phosphate; octadecenoate; cAMP; Butyryl-ACP; Malonyl-acyl-carrierprotein-; 3-Oxohexanoyl-[acp]; L-Histidine; Urocanate; Hexanoyl-CoA; 3-Oxooctanoyl-CoA; 5-methyl-3-hydroxy-hexanoyl-ACP; 5-methyl-trans-hex-2-enoyl-ACP; Cd2+; H2S2O3; trdrd; Acetate; Sulfite; trdox; L-Glutamine; L-Asparagine; 2-Methylbutyryl-CoA; Tiglyl-CoA; CDP-1,2-ditetradecanoylglycerol; phosphatidylserine ditetradecanoyl; 3-Carboxy-1-hydroxypropyl-ThPP; S-Succinyldihydrolipoamide; Hexadecenoyl-ACP; Cbl; CDP-1,2-dihexadec-9-enoylglycerol; phosphatidylserine dihexadec-9-enoyl; Glycerophosphoglycerol; Glycerol; 2-Isopropylmalate; H2CO3; Holo-[carboxylase]; Carboxybiotin-carboxyl-carrier protein; H2S; Shikimate; 3-phosphoshikimate; Nicotinate ribonucleotide; Nicotinate D-ribonucleoside; Prephenate; p-hydroxyphenylpyruvate; D-Mannose1-phosphate; GDP-mannose; 3-phosphoadenylylsulfate; Octanoyl-CoA; (2E)-Octenoyl-CoA; 3MOP; 2-Methyl-1-hydroxybutyl-TPP; LL-2,6-Diaminopimelate; meso-2,6-Diaminopimelate; Guanosine 3',5'-bis(diphosphate); L-alanylglycine; Nitrite; Menaquinone 8; Menaquinol 8; Inosine; Porphobilinogen; Hydroxymethylbilane; Acetylphosphate; Hexanoyl-ACP; 3-oxooctanoyl-acp; phosphatidylethanolamine ditetradecanoyl; 2-Acyl-sn-glycero-3-phosphoethanolamine dodecanoyl; Dephospho-CoA; 2-Deoxy-D-gluconate; 3-Dehydro-2-deoxy-D-gluconate; ITP; Phosphoribosyl-ATP; 7-methyl-3-hydroxy-octanoyl-ACP; 7-methyl-trans-oct-2-enoyl-ACP; 2-Demethylmenaquinone 8; 2-Demethylmenaquinol 8; 1,3-Bisphospho-D-glycerate; Inositol 1-phosphate; L-Inositol; S-Dihydroorotate; Orotate; 5-Dehydro-4-deoxy-D-glucuronate; 2,5-Diketo-3-deoxy-D-gluconate.

Boundary reactions, cytosol, leaves the system: UroporphyrinogenIII; phosphatidylserine dioctadecanoyl; phosphatidylethanolamine dioctadecanoyl; (S)-3-Hydroxybutyryl-CoA; Acetoacetyl-CoA; Undecaprenylphosphate; UDPMurAc(oyl-L-Ala-D-gamma-Glu-L-Lys-D-Ala-D-Ala); MurAc(oyl-L-Ala-D-gamma-Glu-L-Lys-D-Ala-D-Ala)-diphospho- undecaprenol; Ca2+; DAHP; 5-Dehydroquinate; ADPglucose; Dodecanoyl-ACP; (2E)-Dodecenoyl-[acp]; Cu2+; Cob(I)yrinate diamide; Triphosphate; Adenosyl cobyrinate diamide; Tetrahydrofolate; L-Argininosuccinate; L-Arginine; Lauroyl-CoA; L-Histidinol; 1-octadec-11-enoyl-sn-glycerol 3-phosphate; Homogentisate; 4-Maleylacetoacetate; CDP-1,2-dianteisopentadecanoylglycerol; Dianteisopentadecanoylphosphatidylserine; (2E)-Dodecenoyl-CoA; GMP; Guanosine; dTDPglucose; Riboflavin; Reduced riboflavin; L-2-Lysophosphatidylethanolamine; UTP; Acetaldehyde; 2-C-methyl-D-erythritol4-phosphate; N-Acetyl-L-aspartate; Selenomethionine; Se-Adenosylselenomethionine; (R)-3-Hydroxybutanoyl-[acyl-carrier protein]; But-2-enoyl-[acyl-carrier protein]; 2,5-Diamino-6-(5'-triphosphoryl-3',4'-trihydroxy-2'-oxopentyl)- amino-4-oxopyrimidine; 4-(Phosphonooxy)-threonine; 2-Amino-3-oxo-4-phosphonooxybutyrate; Thymidine; TTP; dTDP; 2-methyl-3-hydroxy-butyryl-CoA; 2-Methylacetoacetyl-CoA; Chorismate; Anthranilate; Palmitoyllipoteichoic acid (n=24), linked, unsubstituted; Palmitoyllipoteichoic acid (n=24), linked, N-acetyl-D-glucosamine; gly-pro-L; dGTP; dGDP; Phosphatidylglycerophosphate dihexadec-9-enoyl; Phosphatidylglycerol dihexadec-9-enoyl; dGMP; Deoxyguanosine; fa4; Acetoacetyl-ACP; 2-Acyl-sn-glycero-3-phosphoethanolamine (n-C16:0); Palmitate; 3-Oxooctodecanoyl-ACP; 3-Hydroxyoctodecanoyl-ACP; (R)-3-Hydroxybutanoate; L-Histidinal; D-Ribulose 1,5-bisphosphate; 1,2-diisotetradecanoyl-sn-glycerol 3-phosphate; Dianteisopentadecanoylphosphatidylglycerophosphate; L-3-Cyanoalanine; gamma-Glutamyl-beta-cyanoalanine; 1-Acyl-sn-glycero-3-phosphoglycerol hexadec-9-enoyl; N-Acetyl-D-glucosamine(anhydrous)N-Acetylmuramyl-tetrapeptide; N-Acetyl-D-glucosamine; 1,6-anhydrous-N-Acetylmuramyl-tetrapeptide; 2-Acyl-sn-glycero-3-phosphoglycerol dodecanoyl; (R)-3-Hydroxyacyl-[acyl-carrier protein]; 2,5-Diamino-6-(5'-phosphoribosylamino)-4-pyrimidineone; Dihydrolipoamide; Isobutyryl-CoA; beta-D-Glucose 6-phosphate; L-Lactate; Phenylpyruvate; 2-Hydroxyphenylacetate; Ni2+; 1-hexadecanoyl-sn-glycerol 3-phosphate; O-Succinyl-L-homoserine; Homocysteine; HMA; (2E)-Tetradecenoyl-[acp]; Formamidopyrimidine nucleoside triphosphate; 2,5-Diaminopyrimidine nucleoside triphosphate; Octadecanoyl-ACP; 1-octadecanoyl-sn-glycerol 3-phosphate; 1,2-Diisopentadecanoyl-sn-glycerol; 1,2-diisopentadecanoyl-sn-glycerol 3-phosphate; 2-Methylcitrate; Glycerophosphocholine; Choline; Glyoxalate; Anteisopentadecanoyllipoteichoic acid (n=24), linked, unsubstituted; Anteisopentadecanoyllipoteichoic acid (n=24), linked, N-acetyl-D-glucosamine; CDP-1,2-dihexadecanoylglycerol; Phosphatidylglycerophosphate dihexadecanoyl; O-Acetyl-L-homoserine; K+; Decanoyl-ACP; 3-oxododecanoyl-acp; (S)-Hydroxydecanoyl-CoA; (2E)-Decenoyl-CoA; 2-Octaprenyl-3-methyl-5-hydroxy-6-methoxy-1,4-benzoquinone; HMG-CoA; 3-Methylglutaconyl-CoA; 5-10-Methenyltetrahydrofolate; hexadecanoyl-acp; Palmitoyl-CoA; 1,2-Diacyl-sn-glycerol dioctadec-11-enoyl; 1,2-dioctadec-11-enoyl-sn-glycerol 3-phosphate; KDO; L-Aspartate4-semialdehyde; Dihydrodipicolinate; 1,2-Diacyl-sn-glycerol dihexadecanoyl; 1,2-dihexadecanoyl-sn-glycerol 3-phosphate; (S)-3-Hydroxydodecanoyl-CoA; Glycerate; Tartronate semialdehyde; Gly-Tyr; L-Tyrosine; CDP-1,2-dioctadec-11-enoylglycerol; Phosphatidylglycerophosphate dioctadec-11-enoyl; 1-Pyrroline-5-carboxylate; 2-octadecanoyl-sn-glycerol 3-phosphate; ocdca; fa3coa; 1-isopentadecanoyl-sn-glycerol 3-phosphate; 3-oxotetradecanoyl-acp; Urate; Isocitrate; Isopentenyldiphosphate; all-trans-Hexaprenyl diphosphate; all-trans-Heptaprenyl diphosphate; N-Carbamoyl-L-aspartate; L-Methionine; Aminoacetone; 2-Oxopropanal; Succinyl-CoA.

Boundary reactions, cytosol, leaves the system: L-Homoserine; Guanosine 5'-triphosphate,3'-diphosphate; L-Malate; 2-Acyl-sn-glycero-3-phosphoethanolamine octadec-11-enoyl; IDP; tRNA-Glu; L-Glutamyl-tRNA-Glu; Heme; Farnesyldiphosphate; hemeO; Methylisocitrate; 3-Methyl-1-hydroxybutyl-TPP; S-(3-Methylbutanoyl)-dihydrolipoamide-E; FMN; Sedoheptulose 1,7-bisphosphate; Undecaprenyl-diphospho-N-acetylmuramoyl-(N-acetylglucosamine)-L-alanyl-D-glutamyl-L-lysyl-D-alanyl-D-alanine; Undecaprenyl-diphospho-N-acetylmuramoyl-(N-acetylglucosamine)-L-alanyl-D-glutaminyl-L-lysyl-D-alanyl-D-alanine; 5-Aminolevulinate; Malonyl-CoA; 1,2-dioctadecanoyl-sn-glycerol 3-phosphate; Gly-Gln; Benzamide; Benzoate; Phosphopantetheine; Deoxyadenosine; 1,6-anhydrous-N-Acetylmuramate; MurNAc 6-phosphate; Phosphoribosyl-AMP; phosphoribosylformiminoaicar-phosphate; 2-Keto-3-deoxy-6-phosphogluconate; Precorrin 2; Sirohydrochlorin; 2-Acyl-sn-glycero-3-phosphoethanolamine tetradecanoyl; Myristic acid; L-Isoleucine; 11-methyl-3-hydroxy-dodecanoyl-ACP; 11-methyl-trans-dodec-2-enoyl-ACP; Tetrahydrobiopterin; Dihydrobiopterin; (S)-3-Hydroxyhexadecanoyl-CoA; (2E)-Hexadecenoyl-CoA; Mevalonic acid; D-Glucosamine phosphate; 2,3-Dihydroxy-3-methylvalerate; (R)-3-Hydroxy-3-methyl-2-oxopentanoate; 4--1-D-Ribitylamino-5-aminouracil; 6-7-Dimethyl-8--1-D-ribityllumazine; Diisohexadecanoylphosphatidylethanolamine; S-Ribosylhomocysteine; ala-L-Thr-L; L-Threonine; 6-methyl-3-hydroxy-octanoyl-ACP; 6-methyl-trans-oct-2-enoyl-ACP; D-Alanine; D-Glutamate; 2-Oxobutyrate; 2-Acyl-sn-glycero-3-phosphoethanolamine (n-C18:0); L-Glutamate1-semialdehyde; ribose-5-phosphate; RNA transcription; 3-Dehydroshikimate; (2E)-Decenoyl-[acp]; Acrylyl-CoA; 2-Octaprenyl-3-methyl-5-hydroxy-6-methoxy-1,4-benzoquinol; D-Tagatose 6-phosphate; D-Tagatose 1,6-biphosphate; 4-Guanidinobutanamide; 4-Guanidinobutanoate; Xanthosine; D-Ribose; 5-Phosphoribosylamine; 2-phospho-4--cytidine5-diphospho-2-C-methyl-D-erythritol; 2-C-methyl-D-erythritol2-4-cyclodiphosphate; (R)-3-hydroxy-cis-dodec-5-enoyl-[acyl-carrier protein]; trans-3-cis-5-dodecenoyl-[acyl-carrier protein]; Hydroxypyruvate; CDP-1,2-dioctadecanoylglycerol; phosphoribulosylformimino-AICAR-phosphate; CDP-1,2-dianteisoheptadecanoylglycerol; Dianteisoheptadecanoylphosphatidylserine; R-3-hydroxypalmitoyl-acyl-carrierprotein-; 3-oxohexadecanoyl-acp; N-Acetyl-D-glucosamine 6-phosphate; apo-ACP; 2-keto-3-deoxygluconate; HCN; Thiocyanate; 4-Imidazolone-5-propanoate; N-Formimino-L-glutamate; Adenosine; L-Valine; D-Lactate; two linked disacharide pentapeptide and tetrapeptide murein units (uncrosslinked, middle of chain); Biotinyl-5-AMP; Apo-[carboxylase]; Glycogen; 1-Acyl-sn-glycero-3-phosphoglycerol octadecanoyl; Deoxyuridine; dUMP; (R)-3-hydroxy-cis-vacc-11-enoyl-[acyl-carrier protein]; trans-3-cis-11-vacceoyl-[acyl-carrier protein]; Gly-Cys; 1-tetradec-7-enoyl-sn-glycerol 3-phosphate; tetradecenoate; Cytochrome c2+; Cytochrome c3+; 4-Hydroxybenzoate; Solanesyl diphosphate; Nonaprenyl-4-hydroxybenzoate; applipoprotein; phosphatidylethanolamine dihexadecanoyl; Lipoprotein; 1,2-didodecanoyl-sn-glycerol 3-phosphate; CDP-1,2-didodecanoylglycerol; 2-hexadec-9-enoyl-sn-glycerol 3-phosphate; O2-; 14-methyl-3-hydroxy-hexa-decanoyl-ACP; 14-methyl-trans-hexa-dec-2-enoyl-ACP; D-3-Hydroxydodecanoyl-[acp]; 3-Oxoadipate; 3-Oxoadipyl-CoA; Agmatine; CoproporphyrinogenIII; ProtoporphyrinogenIX; beta-D-Glucose 1-phosphate; Aminoacetaldehyde; Carnitine; Toxopyrimidine; 4-Amino-5-phosphomethyl-2-methylpyrimidine; Xylose; Acetyl-maltose; Ala-Gln; UDP-2,3-bis(3-hydroxytetradecanoyl)glucosamine; Lipid X; Mercaptopyruvate; Phosphatidylglycerol dihexadecanoyl; 2-Acyl-sn-glycero-3-phosphoglycerol hexadecanoyl; Maltohexaose; Nicotinamide ribonucleotide; N-Ribosylnicotinamide; Ala-Leu; L-Leucine; dUTP; dUDP; O-Phospho-L-homoserine; N2-Succinyl-L-arginine; L-Lysine; L-beta-Lysine; 4--cytidine5-diphospho-2-C-methyl-D-erythritol; phosphatidylserine didodecanoyl.

Boundary reactions, cytosol, leaves the system: phosphatidylethanolamine didodecanoyl; 3-Phosphoglycerate; gly-glu-L; Inositol 3-phosphate; D-Galacturonate; D-Tagaturonate; 5-O--1-Carboxyvinyl-3-phosphoshikimate; 15-methyl-3-hydroxy-hexa-decanoyl-ACP; 15-methyl-trans-hexa-dec-2-enoyl-ACP; Geranoyl-CoA; Isohexenyl-glutaconyl-CoA; fa12; fa12coa; UDP-galactose; AppppA; BIOT; tRNA(Pro); L-Prolyl-tRNA(Pro); 1-Acyl-sn-glycero-3-phosphoethanolamine tetradecanoyl; Neu5Ac; N-Acetyl-D-mannosamine; Protein biosynthesis; Tetradecenoyl-CoA; n-acetylglutamyl-phosphate; Dianteisopentadecanoylphosphatidylethanolamine; Decanoyl-CoA; UDP-N-acetylmuramoyl-L-alanyl-D-glutamate; UDP-N-acetylmuramoyl-L-alanyl-D-gamma-glutamyl-meso-2-6-diaminopimelate; dTMP; (R)-3-hydroxy-cis-palm-9-eoyl-[acyl-carrier protein]; trans-3-cis-9-palmitoleoyl-[acyl-carrier protein]; GDP-L-rhamnose; GDP-4-oxo-L-rhamnose; phosphatidylethanolamine dihexadec-9enoyl; 4-Oxobutanoate; Oxopent-4-enoate; 1-Hydroxy-2-methyl-2-butenyl 4-diphosphate; DMAPP; Phosphatidylglycerophosphate dioctadecanoyl; Phosphatidylglycerol dioctadecanoyl; L-Kynurenine; 2-Acyl-sn-glycero-3-phosphoglycerol octadecanoyl; Oxalate; Phosphatidylglycerophosphate ditetradec-7-enoyl; Phosphatidylglycerol ditetradec-7-enoyl; 1-Acyl-sn-glycero-3-phosphoglycerol tetradec-7-enoyl; Allantoin; (R)-3-Hydroxydecanoyl-[acyl-carrier protein]; 3-oxodecanoyl-acp; D-erythro-imidazol-glycerol-phosphate; Diisoheptadecanoylphosphatidylglycerophosphate; Diisoheptadecanoylphosphatidylglycerol; 1,2-dihexadec-9-enoyl-sn-glycerol 3-phosphate; Guanine; Imidazole acetaldehyde; 4-Imidazoleacetate; 1,2-dianteisopentadecanoyl-sn-glycerol 3-phosphate; D-3-Hydroxyhexanoyl-[acp]; 6-Phospho-D-gluconate; 5-Formyltetrahydrofolate; L-Tryptophan; 5'-Phosphoribosyl-4-carboxy-5-aminoimidazole; SAICAR; N-Acetyl-D-glucosamine(anhydrous)N-Acetylmuramyl-tripeptide; L-alanine-D-glutamate-meso-2,6-diaminoheptanedioate; N-Acetyl-D-glucosamine(anhydrous)N-Acetylmuramic acid; trans,trans,cis-Geranylgeranyl diphosphate; Glutaryl-CoA; Crotonyl-CoA; D-Xylulose5-phosphate; 3-Isopropylmalate; 2-Isopropylmaleate; 2-isopropyl-3-oxosuccinate; 1,2-Diisohexadecanoyl-sn-glycerol; 2-Acyl-sn-glycero-3-phosphoglycerol tetradec-7-enoyl; Butyryl-CoA; Propionyl phosphate; Uracil; 1,2-Diacyl-sn-glycerol dioctadecanoyl; Gly-Leu; 2-hexadecanoyl-sn-glycerol 3-phosphate; Acetyl-ACP; L-Methionine S-oxide; Amylotriose; Undecaprenyl-diphospho-N-acetylmuramoyl-(N-acetylglucosamine)-L-alanyl-gamma-D-glutamyl-L-lysyl-D-alanyl-D-alanine; Undecaprenyl-diphospho-N-acetylmuramoyl-(N-acetylglucosamine)-L-alanyl-D-isoglutaminyl-L-lysyl-D-alanyl-D-alanine; Carbamoylphosphate; Adenosine 3-5-bisphosphate; Glycerone; S-(2-Methylbutanoyl)-dihydrolipoamide-E; UDP-N-acetylmuramoyl-L-alanine; FAICAR; 2-Phospho-D-glycerate; ala-L-glu-L; Protocatechuate; Hexadecenoyl-CoA; Cytosine; 5-phosphoribosyl-5-carboxyaminoimidazole; Cys-Gly; 2-Acyl-sn-glycero-3-phosphoglycerol tetradecanoyl; N-Formyl-GAR; GAR; Diisopentadecanoylphosphatidylserine; Diisopentadecanoylphosphatidylethanolamine; ala-L-asp-L; Inositol 4-phosphate; 2-Octaprenyl-3-methyl-6-methoxy-1,4-benzoquinone; Formamide; UDP-3-O-(beta-hydroxymyristoyl)-D-glucosamine; Methacrylyl-CoA; D-erythro-3-Methylmalate; ADPribose; 3-Oxodecanoyl-CoA; 4MOP; D-Fructose; (3S)-3-Hydroxyadipyl-CoA; Octanoyl-ACP; 1-Acyl-sn-glycero-3-phosphoethanolamine dodecanoyl; L-Lactaldehyde; 3-Hydroxy-3-(4-methylpent-3-en-1-yl)glutaryl-CoA; 7-Methyl-3-oxo-6-octenoyl-CoA; 8-Amino-7-oxononanoate; 7-8-Diaminononanoate; N-Succinyl-L-glutamate; Octadecenoyl-ACP; Dianteisopentadecanoylphosphatidylglycerol; N-5-phosphoribosyl-anthranilate; 1-(2-carboxyphenylamino)-1-deoxyribulose 5-phosphate; Ethanol; 13-methyl-3-hydroxy-tetra-decanoyl-ACP; 13-methyl-trans-tetra-dec-2-enoyl-ACP; phosphoserine; Thiamin; 1,2-Diisoheptadecanoyl-sn-glycerol; 1,2-diisoheptadecanoyl-sn-glycerol 3-phosphate; fa1coa; 1-isotetradecanoyl-sn-glycerol 3-phosphate; gamma-Glutamyl-3-aminopropiononitrile; R-3-Hydroxyoctadecanoyl-acyl-carrierprotein-; trans-octadec-2-enoyl-[acyl-carrier protein]; Acetoacetate; Fumarylacetoacetate; Dianteisoheptadecanoylphosphatidylglycerophosphate; Dianteisoheptadecanoylphosphatidylglycerol; 3-Oxopalmitoyl-CoA; Precorrin 1; 2-Oxo-3-hydroxy-4-phosphobutanoate; N-Carbamoylputrescine; Putrescine; phosphatidylserine dihexadecanoyl.

Boundary reactions, cytosol, leaves the system: 10-methyl-3-hydroxy-dodecanoyl-ACP; 10-methyl-trans-dodec-2-enoyl-ACP; 2-Acyl-sn-glycero-3-phosphoglycerol octadec-11-enoyl; (2E)-Hexenoyl-[acp]; Deamido-NAD; Isovaleryl-CoA; Dimethylacryloyl-CoA; Phosphatidylglycerophosphate ditetradecanoyl; Phosphatidylglycerol ditetradecanoyl; 5-Amino-6--5-phosphoribosylaminouracil; 2-Octaprenyl-6-methoxy-1,4-benzoquinol; 2-Octaprenyl3-methyl-6-methoxy- 1,4-benzoquinol; Isopentadecanoyllipoteichoic acid (n=24), linked, unsubstituted; Isopentadecanoyllipoteichoic acid (n=24), linked, N-acetyl-D-glucosamine; Propionyladenylate; UppppU; 1-Acyl-sn-glycero-3-phosphoglycerol hexadecanoyl; Butyrate; NO; Nitrate; (S)-Hydroxyoctanoyl-CoA; 1-isohexadecanoyl-sn-glycerol 3-phosphate; 6-phospho-D-glucono-1-5-lactone; Oxidized glutathione; UDP-3-O-(beta-hydroxymyristoyl)-N-acetylglucosamine; Farnesylfarnesylgeraniol; 3-Octaprenyl-4-hydroxybenzoate; Sedoheptulose7-phosphate; 1,2-Dianteisopentadecanoyl-sn-glycerol; PAN; 1,6-anhydrous-N-Acetylmuramyl-tripeptide; L-Methionine (R)-S-oxide; Aminoethanol; CMP-KDO; 3-Oxododecanoyl-CoA; 4-Hydroxy-L-threonine; D-Altronate; Cobinamide; Adenosyl cobinamide; 4-Hydroxy-2-oxoglutarate; UDP-N-acetylglucosamine enolpyruvate; Zn2+; 9-methyl-3-hydroxy-decanoyl-ACP; 9-methyl-trans-dec-2-enoyl-ACP; N-Pantothenoylcysteine; D-mannose-6-phosphate; 2-Acyl-sn-glycero-3-phosphoethanolamine tetradec-7-enoyl; deoxyribose-5-phosphate; Thyminose; 1-Acyl-sn-glycero-3-phosphoethanolamine hexadecanoyl; Lipoylprotein; S-Aminomethyldihydrolipoylprotein; Oxidizedferredoxin; Reducedferredoxin; Diisotetradecanoylphosphatidylethanolamine; Mn2+; (2E)-Tetradecenoyl-CoA; Melibiose; Propionate; fa1; Geranylgeranyl diphosphate; pendp; Melitose; Sucrose; Phosphatidylglycerophosphate didodecanoyl; Phosphatidylglycerol didodecanoyl; 5'-Phosphoribosylformylglycinamidine; AIR; 4-Hydroxy-2-oxovalerate; 1-Acyl-sn-glycero-3-phosphoglycerol dodecanoyl; Hg2+; trans-Octodec-2-enoyl-ACP; 2-tetradecanoyl-sn-glycerol 3-phosphate; Diisotetradecanoylphosphatidylglycerophosphate; Diisotetradecanoylphosphatidylglycerol; CDP-1,2-diisoheptadecanoylglycerol; Diisoheptadecanoylphosphatidylserine; Undecaprenyl diphospho N-acetyl-glucosamine; Hg; phosphatidylserine dioctadec-11-enoyl; Ala-Ala; UDP-N-acetylmuramoyl-L-alanyl-gamma-D-glutamyl-L-lysine; glutaredoxin (reduced); glutaredoxin (oxidized); ADC; Lauroyl-KDO2-lipid IV(A); kdo2-lipid iva; Calomide; (S)-Hydroxyhexanoyl-CoA; 3-Oxohexanoyl-CoA; 2-Phosphoglycolate; Glycolate; Fe2+; fe3; Chitobiose; 4a-Hydroxytetrahydrobiopterin; Glycerophosphoserine; dAMP; D-glucose-6-phosphate; Tetradecenoyl-ACP; 2-Octaprenylphenol; 1-anteisoheptadecanoyl-sn-glycerol 3-phosphate; Peptide-L-methionine; Peptide-L-methionine (R)-S-oxide; D-Mannonate; D-Fructuronate; 4-Aminobutanal; GABA; fa11; Ala-His; 3-Phosphonooxypyruvate; D-Galactose 1-phosphate; Dianteisoheptadecanoylphosphatidylethanolamine; Dihydrolipolprotein; KDO-lipid IV(A); Gly-Met; (2E)-Hexadecenoyl-[acp]; 4-methyl-3-hydroxy-hexanoyl-ACP; 4-methyl-trans-hex-2-enoyl-ACP; 1-Acyl-sn-glycero-3-phosphoethanolamine tetradec-7-enoyl; Pantoate; 2-Dehydropantoate; cis-Aconitate; D-Glucosamine1-phosphate; N-Acetyl-D-glucosamine1-phosphate; Stearoyllipoteichoic acid (n=24), linked, unsubstituted; Stearoyllipoteichoic acid (n=24), linked, N-acetyl-D-glucosamine; fa3; Siroheme; L-2-Amino-acetoacetate; Dethiobiotin; N-Acetyl-D-galactosamine 6-phosphate; D-Galactosamine 6-phosphate; Stachyose; phosphatidylserine ditetradec-7-enoyl; phosphatidylethanolamine ditetradec-7-enoyl; dTDP-rhamnose; D-Glyceraldehyde; 1-hexadec-9-enoyl-sn-glycerol 3-phosphate; TRHL; 1-Acyl-sn-glycero-3-phosphoglycerol tetradecanoyl; Isohexadecanoyllipoteichoic acid (n=24), linked, unsubstituted; Isohexadecanoyllipoteichoic acid (n=24), linked, N-acetyl-D-glucosamine; Citrulline; 2-tetradec-7-enoyl-sn-glycerol 3-phosphate; (R)-3-Hydroxybutanoyl-CoA; three disacharide linked murein units (tetrapeptide crosslinked tetrapeptide (A2pm->D-ala) & tetrapeptide corsslinked tetrapeptide (A2pm->D-ala)) (middle of chain); three disacharide linked murein units (tetrapeptide crosslinked tetrapeptide (A2pm->D-ala), one uncrosslinked tetrapaptide) (middle of chain); two disacharide linked murein units, pentapeptide crosslinked tetrapeptide (A2pm->D-ala) (middle of chain); 1,2-Diacyl-sn-glycerol didodecanoyl.

Boundary reactions, cytosol, leaves the system: Dihydrofolate; Folate; 2-Oxo-3-hydroxyisovalerate; L-Rhamnose; L-Rhamnulose; cis-2-Methylaconitate; (S)-3-Hydroxytetradecanoyl-CoA; met-L-ala-L; 2-Octaprenyl-6-hydroxyphenol; Acetol; XDP; L-Glutamate5-semialdehyde; Acrylate; Acrylamide; Cyanate; Carbamate; GppppG; 5-Hydroxyisourate; 5-Hydroxy-2-oxo-4-ureido-2,5-dihydro-1H-imidazole-5-carboxylate; Tartrate; Palmitoyl-ACP; Geranyldiphosphate; Vitamin B12; Undecaprenyl-diphospho-N-acetylmuramoyl-(N-acetylglucosamine)-L-alanyl-D-glutaminyl-meso-2,6-diaminopimeloyl-D-alanyl-D-alanine; Citrate; phosphatidylethanolamine dioctadec-11-enoyl; UDP-N-acetylmuramoyl-L-alanyl-D-glutamyl-6-carboxy-L-lysyl-D-alanyl- D-alanine; beta-D-Glucose; Peptidoglycan polymer (n-1 subunits); Bactoprenyl diphosphate; Peptidoglycan polymer (n subunits); 2-Acyl-sn-glycero-3-phosphoethanolamine hexadec-9-enoyl; Pantetheine; dITP; dIMP; dIDP; beta-Alanine; 3-Aminopropanal; (2E)-Hexenoyl-CoA; 4-Nitrophenyl phosphate; PNP; Diisoheptadecanoylphosphatidylethanolamine; (R)-3-hydroxy-cis-myristol-7-eoyl-[acyl-carrier protein]; trans-3-cis-7-myristoleoyl-[acyl-carrier protein]; Deoxyinosine; L-Rhamnulose 1-phosphate; Acetamide; Pimeloyl-CoA; Decanoate; tetrahydrodipicolinate; N-Succinyl-L-2-amino-6-oxopimelate; 2-Acetamido-5-oxopentanoate; Indole-3-acetamide; Indoleacetate; Propanal; Optal; Phosphatidylglycerol dioctadec-11-enoyl; Myristoyllipoteichoic acid (n=24), linked, unsubstituted; Myristoyllipoteichoic acid (n=24), linked, N-acetyl-D-glucosamine; Protein dithiol; Protein disulfide; Cystathionine; Allophanate; Diisopentadecanoylphosphatidylglycerol; 2-Aceto-2-hydroxybutanoate; 1-Acyl-sn-glycero-3-phosphoglycerol octadec-11-enoyl; L-Lyxulose; L-Lyxose; Glucuronate; 1,2-Diisotetradecanoyl-sn-glycerol; N-Formylkynurenine; Protoporphyrin; 3-Oxotetradecanoyl-CoA; ALCTT; (R)-S-Lactoylglutathione; 5-Amino-6--5-phosphoribitylaminouracil; 3-oxoadipate-enol-lactone; gly-asn-L; Isotetradecanoyllipoteichoic acid (n=24), linked, unsubstituted; Isotetradecanoyllipoteichoic acid (n=24), linked, N-acetyl-D-glucosamine; Ornithine; 2-Acyl-sn-glycero-3-phosphoglycerol hexadec-9-enoyl; Octadecenoyl-CoA; Pretyrosine; 1,2-Diacyl-sn-glycerol ditetradecanoyl; THF-L-glutamate; Maltoheptaose; N-Succinyl-L-2,6-diaminopimelate; 2-Octaprenyl-6-methoxyphenol; 1,2-Diacyl-sn-glycerol dihexadec-9-enoyl; Manninotriose; 3-Ketoglutaryl-ACP-methyl-ester; 3-Hydroxyglutaryl-ACP-methyl-ester; alpha-L-Rhamnose; beta-L-Rhamnose; (2R,5Z)-4-methyl-5-[2-(phosphonatooxy)ethylidene]-2,5-dihydro-1,3-thiazole-2-carboxylate; O-[S-(6-methoxycarbonylhexanoyl)pantetheine-4'-phosphoryl]-L-serine(1-) residue; Methanol; 7-Hydroxy-7-oxoheptanoyl-[acyl-carrier protein]; 8-amino-2,12,12-trihydroxy-4,4a,5a,6,9,10,11,11a,12,12a-decahydro-[1,3,2]dioxaphosphinino[4',5':5,6]pyrano[3,2-g]pteridine 2-oxide; Thiocarboxylated-MPT-synthases; Molybdopterin; C-terminal Gly-Gly residue; MPT-Synthases [c0]; Carboxyadenylated-MPT-synthases; A(H2); an oxidized electron carrier; (8S)-3',8-cyclo-7,8-dihydroguanosine 5'-triphosphate; Enoylpimeloyl-ACP-methyl-esters; (2S,4S)-4-Hydroxy-2,3,4,5-tetrahydrodipicolinate; 3-hydroxypimeloyl-ACP-methyl-esters; Molybdate; 5'-O-{[({[(5aR,8R,9aR)-2-amino-4-oxo-6-sulfanyl-7-sulfido-3,5,5a,8,9a,10-hexahydro-4H-pyrano[3,2-g]pteridin-8-yl]methoxy}phosphinato)oxy]phosphinato}adenosine; Mo-molybdopterin; Iminoglycine; C-terminal Gly-NH-CH(2)-C(O)SH residue; Enoylglutaryl-ACP-methyl-esters; Glutaryl-ACP-methyl-esters; Reduced-Flavoproteins; Cbi(II); Oxidized-Flavoproteins; bis(molybdenum cofactor); bis(guanylyl molybdopterin) cofactor; 4-O-Phospho-alpha-Kdo-(2->6)-lipid IVA; (2S)-2-amino-5-[(3-aminopropyl)amino]pentanoate; Spermidine; cis-3-Decenoyl-[acyl-carrier protein]; MCD; Malonyl-acp-methyl-ester; 2,5-diamino-6-ribitylamino-4(3H)-pyrimidinone 5'-phosphate; CO; FMNH2; DMAP; 3,3,4,5-tetramethyl-7-[(2S,3S,4R)-2,3,4-trihydroxy-5-(phosphonatooxy)pentyl]-2,3-dihydro-1H,7H-naphtho[1,8-fg]pteridine-9,11(8H,10H)-dione; 3-Ketopimeloyl-ACP-methyl-esters; Allysine; Adenylated-ThiS-Proteins; (S)-(+)-allantoin; MGD; 2-(2-Carboxy-4-methylthiazol-5-yl)ethyl phosphate; Cytochrome-C-red; Cytochrome-C-ox; Hydracrylic acid; Base Q; 7-Cyano-7-deazaguanine; (2Z)-3-(carbamoylamino)prop-2-enoate; (2Z)-3-aminoprop-2-enoate; (2Z)-3-(carbamoylamino)prop-2-eneperoxoic acid; (2Z)-3-aminoprop-2-eneperoxoic acid; (2R)-2-azaniumyl-4-{[(2R)-2-azaniumyl-2-carboxylatoethyl]sulfanyl}butanoate.

Boundary reactions, cytosol, leaves the system: 2-Octaprenyl-6-methoxy-1,4-benzoquinone; 2-Dehydro-3-deoxy-D-galactonate 6-phosphate; galacturonate; Oxidized-flavodoxins; Reduced-flavodoxins; Gcv-H; N(6)-octanoyl-L-lysine residue; (R)-Allantoin; 2-Oxo-6-aminocaproate; delta1-Piperideine-2-carboxylate; L-2-Amino-6-oxopimelate; Mg; 2-Amino-3-carboxymuconate semialdehyde; Formaldehyde; 5-Aminopentanoate; DNA; Protein; mRNA; Cl-; Co2+; Stearoylcardiolipin (B. subtilis); core oligosaccharide lipid A; Dimethylbenzimidazole; H+; ATP; ADP; H2O; Phosphate; 1,3-Propanediol; 3-Hydroxypropanal; Gulonate; 3-Dehydro-L-gulonate; D-arabino-6-Phospho-hex-3-ulose; 5-Aminopentanamide; 3-Sulfinoalanine; 3-Sulfinopyruvate; D-Aspartate; (E)-Cinnamate; D-methylmalonyl-CoA; Allantoate; Ureidoglycine; L-Fuculose; L-Fuculose1-phosphate; Salicylaldehyde; SALC; 6-O-phosphonato-beta-D-fructofuranose; 1,2-Dihydroxycyclohexa-3,5-diene-1-carboxylate; GLCN; D-Xylonolactone; Ribose 1-phosphate; cis-1,2-dihydroxybenzoate; alpha-D-Ribose 5-phosphate; L-Pipecolate; delta1-Piperideine-6-L-carboxylate; Glutaconyl-1-CoA; Thymine; deoxyribose-1-phosphate; L-Iditol; L-Sorbose; Dulcose; Ureidoglycolate; 4-Hydroxybutanoate; 4-Hydroxybutyryl-CoA; N-formyl-L-glutamate; Butanoylphosphate; N-Formyl-L-glutamate; GLUM; 4-Hydroxyphenylacetaldehyde; Benzaldehyde; PLCT; 2-Hydroxyglutarate; 2-Hydroxyglutaryl-CoA; deoxyribose 1-phosphate; (2S)-2-hydroxy-2-methyl-3-oxobutanoate; (1S,2S)-2-hydroxy-1-methylpropane-1,2,3-tricarboxylate; D-Citramalate; Citraconate; 2-Amino-acetoacetate; [Pyruvate kinase] phosphate; [Pyruvate kinase]; (1E)-1-methylprop-1-ene-1,2,3-tricarboxylate; alpha-D-Galactose; 5-Oxopentanoate; Glutarate; L-2-Aminoadipate; 2-Oxoadipate; Muconolactone; 1-O-phosphonato-D-mannitol; D-Mannitol; cis,cis-Muconate; gamma-glutamyl-putrescine; gamma-glutamyl-gamma-butyraldehyde; Dimethylglycine; Sarcosine; alpha,omega-Diamine; omega-Aminoaldehyde; 5-Formiminotetrahydrofolate; (4S,5S)-4,5-Dihydroxy-2,6-dioxohexanoate; Butanal; DKDI; 5-Deoxy glucuronic acid; D-Lysine; gamma-L-Glutamylputrescine; L-Rhamnonate; 2-Dehydro-3-deoxy-L-rhamnonate; 3'-AMP; (+/-)-trans-Acenaphthene-1,2-diol; Acenaphthoquinone; Cadaverine; Hydrouracil; D-Xylono-1,4-lactone; (2R,3S,4R)-2,3,4,5-tetrahydroxypentanoate; L-Rhamnofuranose; L-Rhamno-1,4-lactone; D-Galactono-1,4-lactone; Lactose-6-phosphate; 6-Phospho-D-galactose; 2,5-Dioxopentanoate; cis-1,2-Dihydronaphthalene-1,2-diol; 1,2-Naphthalenediol; 2-Dehydro-3-deoxy-D-galactonate; 3-Ureidopropanoate; Naphthalene; [Isocitrate dehydrogenase (NADP+)]; [Isocitrate dehydrogenase (NADP+)] phosphate.

Boundary reactions, extracellular, leaves the system: H+; Fumarate; Succinate; Pb; PPi; L-Proline; Na+; Cd2+; Cbl; Inosine; L-Glutamate; Cytidine; Ca2+; Cu2+; Thymidine; (R)-3-Hydroxybutanoate; NH3; Ni2+; K+; Glycerol; Phosphate; Deoxyadenosine; Uridine; Palmitate; D-Glucose; Deoxycytidine; Carnitine; Xylose; L-Aspartate; L-Alanine; XAN; Allantoin; Heme; D-Alanine; Galactose; Cytosine; Glycine; Thiamin; Acetoacetate; Butyrate; L-Lactate; Zn2+; Sulfate; BET; Myristic acid; Mn2+; Guanosine; Hg2+; Vitamin B12; Choline; Uracil; ocdca; Adenine; Calomide; H2O; Mg; fe3; O2; Methanol; CO2; Enterobactin; Fe-enterochlin.